Aliivibrio_sp_A2_bc49_testmultiplegenomes (TheMEMOLab/SalmonMicrobialGenomeAtlas_SMGA): Glycerolipid metabolism
Organism: an organism or community that the file does not name
3 reactions and 6 genes.
The model file names no subsystems; reactions are grouped by the subsystem or pathway that their identifiers have in BiGG, VMH, KEGG or MetaCyc, so a group may be only a fragment of its pathway.

1. ATP glycerol 3 phosphotransferase (R_rxn00615), EC 2.7.1.30
   ATP + Glycerol -> H+ + ADP + Glycerol 3-phosphate  (cytosol)
   Genes: Aliivibrio_sp._A2_bc49__testmultiplegenomes.RAST.CDS.2983

2. Glycerol NAD plus oxidoreductase (R_rxn00763), EC 1.1.1.-, 1.1.1.1, 1.1.1.21
   NAD+ + Glycerol <-> H+ + NADH + D-Glyceraldehyde  (cytosol)
   Genes: Aliivibrio_sp._A2_bc49__testmultiplegenomes.RAST.CDS.4083 or Aliivibrio_sp._A2_bc49__testmultiplegenomes.RAST.CDS.1441 or Aliivibrio_sp._A2_bc49__testmultiplegenomes.RAST.CDS.4080 or Aliivibrio_sp._A2_bc49__testmultiplegenomes.RAST.CDS.1155

3. D Glyceraldehyde NAD plus oxidoreductase (R_rxn01286), EC 1.2.1.3
   H2O + NAD+ + D-Glyceraldehyde -> 2 H+ + NADH + glyc_R  (cytosol)
   Genes: Aliivibrio_sp._A2_bc49__testmultiplegenomes.RAST.CDS.592